Glycine, serine, alanine, and threonine metabolism in Streptococcus pneumoniae GA44452
Subsystem of AGORA2 Streptococcus pneumoniae GA44452, a genome-scale metabolic model of Streptococcus pneumoniae GA44452, version 2.01. It holds 12 reactions and 10 genes.

1. aspartate kinase, irreversible (ASPKi)
   L-aspartate + ATP → 4-Phospho-L-aspartate + ADP  (cytosol)
   Genes: 760825.3.421.peg

2. aspartate-semialdehyde dehydrogenase (ASAD), EC 1.2.1.11
   L-Aspartate 4-semialdehyde + NADP+ + phosphate ⇌ 4-Phospho-L-aspartate + H+ + NADPH  (cytosol)
   Genes: 760825.3.885_2.peg

3. Choline sulfate sulfohydrolase (CHOLSH), EC 3.1.6.6
   Choline sulfate + H2O → Choline + H+ + sulfate  (cytosol)
   Genes: SPAR84_RS11875

4. homoserine dehydrogenase (NADH) (HSDx), EC 1.1.1.3
   L-homoserine + NAD+ ⇌ L-Aspartate 4-semialdehyde + H+ + NADH  (cytosol)
   Genes: 760825.3.1362.peg

5. homoserine dehydrogenase (NADPH) (HSDy), EC 1.1.1.3
   L-homoserine + NADP+ ⇌ L-Aspartate 4-semialdehyde + H+ + NADPH  (cytosol)
   Genes: 760825.3.1362.peg

6. homoserine kinase (HSK), EC 2.7.1.39
   ATP + L-homoserine → ADP + H+ + O-phosphonato-L-homoserine(2-)  (cytosol)
   Genes: 760825.3.1361_6.peg

7. Threonine Synthase (THRS), EC 4.2.3.1
   H2O + O-phosphonato-L-homoserine(2-) → phosphate + L-threonine  (cytosol)
   Genes: 760825.3.2060.peg

8. L-Threonine Deaminase (THRD_L), EC 4.3.1.19
   L-threonine → 2-Oxobutanoate + Ammonium  (cytosol)
   Genes: 760825.3.458_3.peg

9. 3-Phospho-D-glycerateNAD+ 2-oxidoreductase (PGCDr), EC 1.1.1.95
   3-Phospho-D-glycerate + NAD+ ⇌ 3-phosphonatooxypyruvate(3-) + H+ + NADH  (cytosol)

10. Phosphoserine Transaminase (PSERT), EC 2.6.1.52
   3-phosphonatooxypyruvate(3-) + L-glutamate → 2-Oxoglutarate + O-Phospho-L-serine  (cytosol)

11. Phosphoserine Phosphatase (L-Serine) (PSP_L), EC 3.1.3.3
   H2O + O-Phospho-L-serine → phosphate + L-serine  (cytosol)
   Genes: 760825.3.1153_4.peg or 760825.3.1154_4.peg

12. Glycine Hydroxymethyltransferase, Reversible (GHMT2r), EC 2.1.2.1
   L-serine + 5,6,7,8-Tetrahydrofolate ⇌ Glycine + H2O + 5,10-Methylenetetrahydrofolate  (cytosol)
   Genes: 760825.3.894.peg

Genes: 760825.3.885_2.peg, 760825.3.421.peg, SPAR84_RS11875, 760825.3.894.peg, 760825.3.1362.peg, 760825.3.1361_6.peg, 760825.3.1153_4.peg, 760825.3.1154_4.peg, 760825.3.458_3.peg, 760825.3.2060.peg